One subsystem of KBase model GCF_000013665.1, a genome-scale metabolic model of Saccharophagus degradans 2-40: 5 reactions and 6 genes.
The model file names no subsystems; reactions are grouped by the subsystem or pathway that their identifiers have in BiGG, VMH, KEGG or MetaCyc, so a group may be only a fragment of its pathway.

1. ammonium-hydroxide:NADP+ oxidoreductase, EC 1.6.6.-, 1.7.1.15, 1.7.1.4
   3 NADH + 5 H+ + Nitrite => 2 H2O + 3 NAD + NH3  (cytosol)
   Genes: nirB [SDE_RS12340] and nirD [SDE_RS12335] and SDE_RS04055 and SDE_RS12330

2. carbonate hydro-lyase (carbon-dioxide-forming), EC 4.2.1.1
   H+ + H2CO3 <=> H2O + CO2  (cytosol)
   Genes: can [SDE_RS12540]

3. Nitrite reductase (NAD(P)H), EC 1.7.1.4
   3 NADPH + 5 H+ + Nitrite => 2 H2O + 3 NADP + NH3  (cytosol)
   Genes: nirB [SDE_RS12340] or nirD [SDE_RS12335]

4. Cyanate C-N-lyase, EC 4.2.1.104
   H+ + H2CO3 + Cyanate <=> CO2 + Carbamate  (cytosol)
   Genes: cynS [SDE_RS14780]

5. carbamate hydro-lyase, EC 3.5.1.110, 4.2.1.104
   2 H+ + Carbamate <=> CO2 + NH3  (cytosol)
   Genes: cynS [SDE_RS14780]

Genes: nirB, nirD, SDE_RS04055, SDE_RS12330, cynS, can

Subsystem: Nitrogen metabolism